# Cardiolipin Biosynthesis CL(20:4(5Z,8Z,11Z,14Z)/22:6(4Z,7Z,10Z,13Z,16Z,19Z)/22:6(4Z,7Z,10Z,13Z,16Z,19Z)/16:1(9Z)) (SMP0095272, PW096293)

Organism: Rattus norvegicus
Category: Metabolic

## Summary
Cardiolipin (CL) is an important component of the inner mitochondrial membrane where it constitutes about 20% of the total lipid composition. It is essential for the optimal function of numerous enzymes that are involved in mitochondrial energy metabolism (Wikipedia). Cardiolipin biosynthesis occurs mainly in the mitochondria, but there also exists an alternative synthesis route for CDP-diacylglycerol that takes place in the endoplasmic reticulum. This second route may supplement this pathway. All membrane-localized enzymes are coloured dark green in the image. First, dihydroxyacetone phosphate (or glycerone phosphate) from glycolysis is used by the cytosolic enzyme glycerol-3-phosphate dehydrogenase [NAD(+)] to synthesize sn-glycerol 3-phosphate. Second, the mitochondrial outer membrane enzyme glycerol-3-phosphate acyltransferase esterifies an acyl-group to the sn-1 position of sn-glycerol 3-phosphate to form 1-acyl-sn-glycerol 3-phosphate (lysophosphatidic acid or LPA). Third, the enzyme 1-acyl-sn-glycerol-3-phosphate acyltransferase converts LPA into phosphatidic acid (PA or 1,2-diacyl-sn-glycerol 3-phosphate) by esterifying an acyl-group to the sn-2 position of the glycerol backbone. PA is then transferred to the inner mitochondrial membrane to continue cardiolipin synthesis. Fourth, magnesium-dependent phosphatidate cytidylyltransferase catalyzes the conversion of PA into CDP-diacylglycerol. Fifth, CDP-diacylglycerol--glycerol-3-phosphate 3-phosphatidyltransferase synthesizes phosphatidylglycerophosphate (PGP). Sixth, phosphatidylglycerophosphatase and protein-tyrosine phosphatase dephosphorylates PGP to form phosphatidylglycerol (PG). Last, cardiolipin synthase catalyzes the synthesis of cardiolipin by transferring a phosphatidyl group from a second CDP-diacylglycerol to PG. It requires a divalent metal cation cofactor.

## Steps
1. NADH + Dihydroxyacetone phosphate + Hydrogen Ion => NAD + Glycerol 3-phosphate; catalysed by Glycerol-3-phosphate dehydrogenase [NAD(+)], cytoplasmic (Gpd1l)
2. Arachidonyl-CoA + Glycerol 3-phosphate => Coenzyme A + LPA(20:4(5Z,8Z,11Z,14Z)/0:0); catalysed by Glycerol-3-phosphate acyltransferase 2, mitochondrial (Gpat2)
3. Docosahexaenoyl-CoA + LPA(20:4(5Z,8Z,11Z,14Z)/0:0) => Coenzyme A + PA(20:4(5Z,8Z,11Z,14Z)/22:6(4Z,7Z,10Z,13Z,16Z,19Z)); catalysed by 1-acylglycerol-3-phosphate O-acyltransferase 1
4. Transport: PA(20:4(5Z,8Z,11Z,14Z)/22:6(4Z,7Z,10Z,13Z,16Z,19Z)) [Mitochondrial Outer Membrane] => PA(20:4(5Z,8Z,11Z,14Z)/22:6(4Z,7Z,10Z,13Z,16Z,19Z)) [Mitochondrial Inner Membrane]
5. Cytidine triphosphate + PA(20:4(5Z,8Z,11Z,14Z)/22:6(4Z,7Z,10Z,13Z,16Z,19Z)) => CDP-DG(20:4(5Z,8Z,11Z,14Z)/22:6(4Z,7Z,10Z,13Z,16Z,19Z)) + Pyrophosphate; catalysed by Phosphatidate cytidylyltransferase (Cds2); EC 2.7.7.41
6. CDP-DG(20:4(5Z,8Z,11Z,14Z)/22:6(4Z,7Z,10Z,13Z,16Z,19Z)) + Glycerol 3-phosphate => PGP(20:4(5Z,8Z,11Z,14Z)/22:6(4Z,7Z,10Z,13Z,16Z,19Z)) + Cytidine monophosphate; catalysed by CDP-diacylglycerol--glycerol-3-phosphate 3-phosphatidyltransferase (Pgs1); EC 2.7.8.5
7. PGP(20:4(5Z,8Z,11Z,14Z)/22:6(4Z,7Z,10Z,13Z,16Z,19Z)) + Water => PG(20:4(5Z,8Z,11Z,14Z)/22:6(4Z,7Z,10Z,13Z,16Z,19Z)) + Phosphate; catalysed by Phosphatidylglycerophosphatase and protein-tyrosine phosphatase 1 (Ptpmt1)
8. PG(20:4(5Z,8Z,11Z,14Z)/22:6(4Z,7Z,10Z,13Z,16Z,19Z)) + CDP-DG(22:6(4Z,7Z,10Z,13Z,16Z,19Z)/16:1(9Z)) => Cytidine monophosphate + CL(20:4(5Z,8Z,11Z,14Z)/22:6(4Z,7Z,10Z,13Z,16Z,19Z)/22:6(4Z,7Z,10Z,13Z,16Z,19Z)/16:1(9Z)); catalysed by Cardiolipin synthase (CMP-forming) (Crls1)

## Linked pathways
Glycolysis via Dihydroxyacetone phosphate

## Proteins
Phosphatidate cytidylyltransferase (Cds2, G3V8W2); Phosphatidylglycerophosphatase and protein-tyrosine phosphatase 1 (Ptpmt1, G3V7B6); CDP-diacylglycerol--glycerol-3-phosphate 3-phosphatidyltransferase (Pgs1, D4A5W8); Cardiolipin synthase (CMP-forming) (Crls1, Q5U2V5); Glycerol-3-phosphate dehydrogenase [NAD(+)] (Gpd1l, D3ZAP9); Glycerol-3-phosphate acyltransferase 2, mitochondrial (Gpat2, D3ZI76); 1-acylglycerol-3-phosphate O-acyltransferase 1

## Metabolites
Arachidonyl-CoA; CDP-DG(20:4(5Z,8Z,11Z,14Z)/22:6(4Z,7Z,10Z,13Z,16Z,19Z)); CDP-DG(22:6(4Z,7Z,10Z,13Z,16Z,19Z)/16:1(9Z)); CL(20:4(5Z,8Z,11Z,14Z)/22:6(4Z,7Z,10Z,13Z,16Z,19Z)/22:6(4Z,7Z,10Z,13Z,16Z,19Z)/16:1(9Z)); Coenzyme A; Cytidine monophosphate; Cytidine triphosphate; Dihydroxyacetone phosphate; Docosahexaenoyl-CoA; Glycerol 3-phosphate; Hydrogen Ion; LPA(20:4(5Z,8Z,11Z,14Z)/0:0); NAD; NADH; PA(20:4(5Z,8Z,11Z,14Z)/22:6(4Z,7Z,10Z,13Z,16Z,19Z)); PG(20:4(5Z,8Z,11Z,14Z)/22:6(4Z,7Z,10Z,13Z,16Z,19Z)); PGP(20:4(5Z,8Z,11Z,14Z)/22:6(4Z,7Z,10Z,13Z,16Z,19Z)); Phosphate; Pyrophosphate; Water